# Fatty acid metabolism - Flavobacterium bizetiae
KEGG pathway fbi01212
Organism: Flavobacterium bizetiae (Prokaryotes > Bacteria > Bacteroidota > Flavobacterium)
Derived from the reference map by orthology, which does not show that the pathway is active here.
Class: Pathway map

## Fatty acid biosynthesis, elongation (module M00083, complete in this genome)
Step 1: Acetyl-[acyl-carrier protein] + Malonyl-[acyl-carrier protein] => Acetoacetyl-[acp]. Acetyl-[acyl-carrier protein] + Malonyl-[acyl-carrier protein] <=> Acetoacetyl-[acp] + CO2 + Acyl-carrier protein (R04355, EC 2.3.1.179, 2.3.1.41). Catalysed by 3-oxoacyl-[acyl-carrier-protein] synthase I: L0669_05540, L0669_05560, L0669_05630, L0669_17965; 3-oxoacyl-[acyl-carrier-protein] synthase II: fabF (L0669_05870).
Step 2: Acetoacetyl-[acp] => (3R)-3-Hydroxybutanoyl-[acyl-carrier protein]. (3R)-3-Hydroxybutanoyl-[acyl-carrier protein] + NADP+ <=> Acetoacetyl-[acp] + NADPH + H+ (R04533, EC 1.1.1.100). Catalysed by 3-oxoacyl-[acyl-carrier protein] reductase: fabG (L0669_05635), L0669_08130, L0669_08135, fabG (L0669_16415).
Step 3: (3R)-3-Hydroxybutanoyl-[acyl-carrier protein] => But-2-enoyl-[acyl-carrier protein]. (3R)-3-Hydroxybutanoyl-[acyl-carrier protein] <=> But-2-enoyl-[acyl-carrier protein] + H2O (R04428, EC 4.2.1.59). Catalysed by 3-hydroxyacyl-[acyl-carrier-protein] dehydratase: L0669_05505, L0669_17960; UDP-3-O-[3-hydroxymyristoyl] N-acetylglucosamine deacetylase / 3-hydroxyacyl-[acyl-carrier-protein] dehydratase: L0669_16345.
Step 4: But-2-enoyl-[acyl-carrier protein] => Butyryl-[acp]. Butyryl-[acp] + NAD+ <=> But-2-enoyl-[acyl-carrier protein] + NADH + H+ (R04429, EC 1.3.1.9). Catalysed by enoyl-[acyl-carrier protein] reductase / trans-2-enoyl-CoA reductase (NAD+): L0669_14040; enoyl-[acyl-carrier protein] reductase II: L0669_12255.
Step 5: Butyryl-[acp] + Malonyl-[acyl-carrier protein] => 3-Oxohexanoyl-[acp]. Butyryl-[acp] + Malonyl-[acyl-carrier protein] <=> 3-Oxohexanoyl-[acp] + CO2 + Acyl-carrier protein (R04952, EC 2.3.1.179, 2.3.1.41). Catalysed by 3-oxoacyl-[acyl-carrier-protein] synthase I: L0669_05540, L0669_05560, L0669_05630, L0669_17965; 3-oxoacyl-[acyl-carrier-protein] synthase II: fabF.
Step 6: 3-Oxohexanoyl-[acp] => (3R)-3-Hydroxyhexanoyl-[acyl-carrier protein]. (3R)-3-Hydroxyhexanoyl-[acyl-carrier protein] + NADP+ <=> 3-Oxohexanoyl-[acp] + NADPH + H+ (R04953, EC 1.1.1.100). Catalysed by 3-oxoacyl-[acyl-carrier protein] reductase: fabG, L0669_08130, L0669_08135.
Step 7: (3R)-3-Hydroxyhexanoyl-[acyl-carrier protein] => trans-Hex-2-enoyl-[acp]. (3R)-3-Hydroxyhexanoyl-[acyl-carrier protein] <=> trans-Hex-2-enoyl-[acp] + H2O (R04954, EC 4.2.1.59). Catalysed by 3-hydroxyacyl-[acyl-carrier-protein] dehydratase: L0669_05505, L0669_17960; UDP-3-O-[3-hydroxymyristoyl] N-acetylglucosamine deacetylase / 3-hydroxyacyl-[acyl-carrier-protein] dehydratase: L0669_16345.
Step 8: trans-Hex-2-enoyl-[acp] => Hexanoyl-[acp]. Hexanoyl-[acp] + NAD+ <=> trans-Hex-2-enoyl-[acp] + NADH + H+ (R04955, EC 1.3.1.9). Catalysed by enoyl-[acyl-carrier protein] reductase / trans-2-enoyl-CoA reductase (NAD+): L0669_14040; enoyl-[acyl-carrier protein] reductase II: L0669_12255.
Step 9: Hexanoyl-[acp] + Malonyl-[acyl-carrier protein] => 3-Oxooctanoyl-[acp]. Hexanoyl-[acp] + Malonyl-[acyl-carrier protein] <=> 3-Oxooctanoyl-[acp] + CO2 + Acyl-carrier protein (R04957, EC 2.3.1.179, 2.3.1.41). Catalysed by 3-oxoacyl-[acyl-carrier-protein] synthase I: L0669_05540, L0669_05560, L0669_05630, L0669_17965; 3-oxoacyl-[acyl-carrier-protein] synthase II: fabF.
Step 10: 3-Oxooctanoyl-[acp] => (3R)-3-Hydroxyoctanoyl-[acyl-carrier protein]. (3R)-3-Hydroxyoctanoyl-[acyl-carrier protein] + NADP+ <=> 3-Oxooctanoyl-[acp] + NADPH + H+ (R04536, EC 1.1.1.100). Catalysed by 3-oxoacyl-[acyl-carrier protein] reductase: fabG, L0669_08130, L0669_08135.
Step 11: (3R)-3-Hydroxyoctanoyl-[acyl-carrier protein] => trans-Oct-2-enoyl-[acp]. (3R)-3-Hydroxyoctanoyl-[acyl-carrier protein] <=> trans-Oct-2-enoyl-[acp] + H2O (R04537, EC 4.2.1.59). Catalysed by 3-hydroxyacyl-[acyl-carrier-protein] dehydratase: L0669_05505, L0669_17960; UDP-3-O-[3-hydroxymyristoyl] N-acetylglucosamine deacetylase / 3-hydroxyacyl-[acyl-carrier-protein] dehydratase: L0669_16345.
Step 12: trans-Oct-2-enoyl-[acp] => Octanoyl-[acp]. Octanoyl-[acp] + NAD+ <=> trans-Oct-2-enoyl-[acp] + NADH + H+ (R04958, EC 1.3.1.9). Catalysed by enoyl-[acyl-carrier protein] reductase / trans-2-enoyl-CoA reductase (NAD+): L0669_14040; enoyl-[acyl-carrier protein] reductase II: L0669_12255.
Step 13: Octanoyl-[acp] + Malonyl-[acyl-carrier protein] => 3-Oxodecanoyl-[acp]. Octanoyl-[acp] + Malonyl-[acyl-carrier protein] <=> 3-Oxodecanoyl-[acp] + CO2 + Acyl-carrier protein (R04960, EC 2.3.1.179, 2.3.1.41). Catalysed by 3-oxoacyl-[acyl-carrier-protein] synthase I: L0669_05540, L0669_05560, L0669_05630, L0669_17965; 3-oxoacyl-[acyl-carrier-protein] synthase II: fabF.
Step 14: 3-Oxodecanoyl-[acp] => (3R)-3-Hydroxydecanoyl-[acyl-carrier protein]. (3R)-3-Hydroxydecanoyl-[acyl-carrier protein] + NADP+ <=> 3-Oxodecanoyl-[acp] + NADPH (R04534, EC 1.1.1.100). Catalysed by 3-oxoacyl-[acyl-carrier protein] reductase: fabG, L0669_08130, L0669_08135.
Step 15: (3R)-3-Hydroxydecanoyl-[acyl-carrier protein] => trans-Dec-2-enoyl-[acp]. (3R)-3-Hydroxydecanoyl-[acyl-carrier protein] <=> trans-Dec-2-enoyl-[acp] + H2O (R04535, EC 4.2.1.59). Catalysed by 3-hydroxyacyl-[acyl-carrier-protein] dehydratase: L0669_05505, L0669_17960; UDP-3-O-[3-hydroxymyristoyl] N-acetylglucosamine deacetylase / 3-hydroxyacyl-[acyl-carrier-protein] dehydratase: L0669_16345.
Step 16: trans-Dec-2-enoyl-[acp] => Decanoyl-[acp]. Decanoyl-[acp] + NAD+ <=> trans-Dec-2-enoyl-[acp] + NADH + H+ (R04961, EC 1.3.1.9). Catalysed by enoyl-[acyl-carrier protein] reductase / trans-2-enoyl-CoA reductase (NAD+): L0669_14040; enoyl-[acyl-carrier protein] reductase II: L0669_12255.
Step 17: Decanoyl-[acp] + Malonyl-[acyl-carrier protein] => 3-Oxododecanoyl-[acp]. Decanoyl-[acp] + Malonyl-[acyl-carrier protein] <=> 3-Oxododecanoyl-[acp] + CO2 + Acyl-carrier protein (R04963, EC 2.3.1.179, 2.3.1.41). Catalysed by 3-oxoacyl-[acyl-carrier-protein] synthase I: L0669_05540, L0669_05560, L0669_05630, L0669_17965; 3-oxoacyl-[acyl-carrier-protein] synthase II: fabF.
Step 18: 3-Oxododecanoyl-[acp] => (3R)-3-Hydroxydodecanoyl-[acyl-carrier protein]. (3R)-3-Hydroxydodecanoyl-[acyl-carrier protein] + NADP+ <=> 3-Oxododecanoyl-[acp] + NADPH + H+ (R04964, EC 1.1.1.100). Catalysed by 3-oxoacyl-[acyl-carrier protein] reductase: fabG, L0669_08130, L0669_08135.
Step 19: (3R)-3-Hydroxydodecanoyl-[acyl-carrier protein] => trans-Dodec-2-enoyl-[acp]. (3R)-3-Hydroxydodecanoyl-[acyl-carrier protein] <=> trans-Dodec-2-enoyl-[acp] + H2O (R04965, EC 4.2.1.59). Catalysed by 3-hydroxyacyl-[acyl-carrier-protein] dehydratase: L0669_05505, L0669_17960; UDP-3-O-[3-hydroxymyristoyl] N-acetylglucosamine deacetylase / 3-hydroxyacyl-[acyl-carrier-protein] dehydratase: L0669_16345.
Step 20: trans-Dodec-2-enoyl-[acp] => Dodecanoyl-[acyl-carrier protein]. Dodecanoyl-[acyl-carrier protein] + NAD+ <=> trans-Dodec-2-enoyl-[acp] + NADH + H+ (R04724, EC 1.3.1.9). Catalysed by enoyl-[acyl-carrier protein] reductase / trans-2-enoyl-CoA reductase (NAD+): L0669_14040; enoyl-[acyl-carrier protein] reductase II: L0669_12255.
Step 21: Dodecanoyl-[acyl-carrier protein] + Malonyl-[acyl-carrier protein] => 3-Oxotetradecanoyl-[acp]. Dodecanoyl-[acyl-carrier protein] + Malonyl-[acyl-carrier protein] <=> 3-Oxotetradecanoyl-[acp] + CO2 + Acyl-carrier protein (R04726, EC 2.3.1.179, 2.3.1.41). Catalysed by 3-oxoacyl-[acyl-carrier-protein] synthase I: L0669_05540, L0669_05560, L0669_05630, L0669_17965; 3-oxoacyl-[acyl-carrier-protein] synthase II: fabF.
Step 22: 3-Oxotetradecanoyl-[acp] => (3R)-3-Hydroxytetradecanoyl-[acyl-carrier protein]. (3R)-3-Hydroxytetradecanoyl-[acyl-carrier protein] + NADP+ <=> 3-Oxotetradecanoyl-[acp] + NADPH + H+ (R04566, EC 1.1.1.100). Catalysed by 3-oxoacyl-[acyl-carrier protein] reductase: fabG, L0669_08130, L0669_08135.
Step 23: (3R)-3-Hydroxytetradecanoyl-[acyl-carrier protein] => trans-Tetradec-2-enoyl-[acp]. (3R)-3-Hydroxytetradecanoyl-[acyl-carrier protein] <=> trans-Tetradec-2-enoyl-[acp] + H2O (R04568, EC 4.2.1.59). Catalysed by 3-hydroxyacyl-[acyl-carrier-protein] dehydratase: L0669_05505, L0669_17960; UDP-3-O-[3-hydroxymyristoyl] N-acetylglucosamine deacetylase / 3-hydroxyacyl-[acyl-carrier-protein] dehydratase: L0669_16345.
Step 24: trans-Tetradec-2-enoyl-[acp] => Tetradecanoyl-[acp]. Tetradecanoyl-[acp] + NAD+ <=> trans-Tetradec-2-enoyl-[acp] + NADH + H+ (R04966, EC 1.3.1.9). Catalysed by enoyl-[acyl-carrier protein] reductase / trans-2-enoyl-CoA reductase (NAD+): L0669_14040; enoyl-[acyl-carrier protein] reductase II: L0669_12255.
Step 25: Tetradecanoyl-[acp] + Malonyl-[acyl-carrier protein] => 3-Oxohexadecanoyl-[acp]. Tetradecanoyl-[acp] + Malonyl-[acyl-carrier protein] <=> 3-Oxohexadecanoyl-[acp] + CO2 + Acyl-carrier protein (R04968, EC 2.3.1.179, 2.3.1.41). Catalysed by 3-oxoacyl-[acyl-carrier-protein] synthase I: L0669_05540, L0669_05560, L0669_05630, L0669_17965; 3-oxoacyl-[acyl-carrier-protein] synthase II: fabF.
Step 26: 3-Oxohexadecanoyl-[acp] => (3R)-3-Hydroxypalmitoyl-[acyl-carrier protein]. (3R)-3-Hydroxypalmitoyl-[acyl-carrier protein] + NADP+ <=> 3-Oxohexadecanoyl-[acp] + NADPH + H+ (R04543, EC 1.1.1.100). Catalysed by 3-oxoacyl-[acyl-carrier protein] reductase: fabG, L0669_08130, L0669_08135.
Step 27: (3R)-3-Hydroxypalmitoyl-[acyl-carrier protein] => trans-Hexadec-2-enoyl-[acp]. (3R)-3-Hydroxypalmitoyl-[acyl-carrier protein] <=> trans-Hexadec-2-enoyl-[acp] + H2O (R04544, EC 4.2.1.59). Catalysed by 3-hydroxyacyl-[acyl-carrier-protein] dehydratase: L0669_05505, L0669_17960; UDP-3-O-[3-hydroxymyristoyl] N-acetylglucosamine deacetylase / 3-hydroxyacyl-[acyl-carrier-protein] dehydratase: L0669_16345.
Step 28: trans-Hexadec-2-enoyl-[acp] => Hexadecanoyl-[acp]. Hexadecanoyl-[acp] + NAD+ <=> trans-Hexadec-2-enoyl-[acp] + NADH + H+ (R04969, EC 1.3.1.9). Catalysed by enoyl-[acyl-carrier protein] reductase / trans-2-enoyl-CoA reductase (NAD+): L0669_14040; enoyl-[acyl-carrier protein] reductase II: L0669_12255.

## Fatty acid biosynthesis, initiation (module M00082, complete in this genome)
Step 1: Acetyl-CoA => Malonyl-CoA. ATP + Acetyl-CoA + HCO3- <=> ADP + Orthophosphate + Malonyl-CoA (R00742, EC 6.4.1.2). Catalysed by acetyl-CoA carboxylase, biotin carboxylase subunit: accC (L0669_03265); acetyl-CoA carboxylase carboxyl transferase subunit alpha: L0669_00215; acetyl-CoA carboxylase carboxyl transferase subunit beta: accD (L0669_07535); acetyl-CoA carboxylase biotin carboxyl carrier protein: accB (L0669_03270).
Step 2: Malonyl-CoA => Malonyl-[acyl-carrier protein]. Malonyl-CoA + Acyl-carrier protein <=> CoA + Malonyl-[acyl-carrier protein] (R01626, EC 2.3.1.39). Catalysed by [acyl-carrier-protein] S-malonyltransferase: fabD (L0669_08980).
Step 3: From the substrate of step 1: Acetyl-CoA => Acetyl-[acyl-carrier protein]. Reaction R01624. No gene is listed for this step.
Step 4: Acetyl-[acyl-carrier protein] + Malonyl-[acyl-carrier protein] => Acetoacetyl-[acp]. Reaction R04355 (L0669_05540, L0669_05560, L0669_05630, L0669_17965, fabF), as in step 1 of module M00083.
* Alternative to steps 3-4: Acetyl-CoA + Malonyl-[acyl-carrier protein] => Acetoacetyl-[acp]. Acetyl-CoA + Malonyl-[acyl-carrier protein] <=> Acetoacetyl-[acp] + CoA + CO2 (R10707, EC 2.3.1.180). Catalysed by 3-oxoacyl-[acyl-carrier-protein] synthase III: L0669_01325, L0669_01740, L0669_02240, L0669_03275, L0669_05605, L0669_13005, L0669_13020, L0669_15310.

## beta-Oxidation (module M00087, partly present)
Step 1: Palmitoyl-CoA => trans-Hexadec-2-enoyl-CoA. Palmitoyl-CoA + FAD <=> trans-Hexadec-2-enoyl-CoA + FADH2 (R01279, EC 1.3.3.6). Catalysed by acyl-CoA oxidase: L0669_14370.
Step 2: trans-Hexadec-2-enoyl-CoA <=> (S)-3-Hydroxyhexadecanoyl-CoA. Reaction R04738. No gene is listed for this step.
Step 3: (S)-3-Hydroxyhexadecanoyl-CoA <=> 3-Oxopalmitoyl-CoA. (S)-3-Hydroxyhexadecanoyl-CoA + NAD+ <=> 3-Oxopalmitoyl-CoA + NADH + H+ (R04737, EC 1.1.1.35). Catalysed by 3-hydroxyacyl-CoA dehydrogenase: L0669_21635.
Step 4: 3-Oxopalmitoyl-CoA <=> Tetradecanoyl-CoA + Acetyl-CoA. Tetradecanoyl-CoA + Acetyl-CoA <=> CoA + 3-Oxopalmitoyl-CoA (R03991, EC 2.3.1.16). Catalysed by acetyl-CoA acyltransferase: L0669_21645.
Step 5: Tetradecanoyl-CoA => trans-Tetradec-2-enoyl-CoA. Tetradecanoyl-CoA + FAD <=> trans-Tetradec-2-enoyl-CoA + FADH2 (R03990, EC 1.3.3.6). Catalysed by acyl-CoA oxidase: L0669_14370.
Step 6: trans-Tetradec-2-enoyl-CoA <=> (S)-3-Hydroxytetradecanoyl-CoA. Reaction R04740. No gene is listed for this step.
Step 7: (S)-3-Hydroxytetradecanoyl-CoA <=> 3-Oxotetradecanoyl-CoA. (S)-3-Hydroxytetradecanoyl-CoA + NAD+ <=> 3-Oxotetradecanoyl-CoA + NADH (R04739, EC 1.1.1.35). Catalysed by 3-hydroxyacyl-CoA dehydrogenase: L0669_21635.
Step 8: 3-Oxotetradecanoyl-CoA <=> Lauroyl-CoA + Acetyl-CoA. Lauroyl-CoA + Acetyl-CoA <=> CoA + 3-Oxotetradecanoyl-CoA (R03858, EC 2.3.1.16). Catalysed by acetyl-CoA acyltransferase: L0669_21645.
Step 9: Lauroyl-CoA => 2-trans-Dodecenoyl-CoA. Lauroyl-CoA + FAD <=> 2-trans-Dodecenoyl-CoA + FADH2 (R03857, EC 1.3.3.6). Catalysed by acyl-CoA oxidase: L0669_14370.
Step 10: 2-trans-Dodecenoyl-CoA <=> (S)-3-Hydroxydodecanoyl-CoA. Reaction R04170. No gene is listed for this step.
Step 11: (S)-3-Hydroxydodecanoyl-CoA <=> 3-Oxododecanoyl-CoA. (S)-3-Hydroxydodecanoyl-CoA + NAD+ <=> 3-Oxododecanoyl-CoA + NADH + H+ (R04741, EC 1.1.1.35). Catalysed by 3-hydroxyacyl-CoA dehydrogenase: L0669_21635.
Step 12: 3-Oxododecanoyl-CoA <=> Decanoyl-CoA + Acetyl-CoA. Decanoyl-CoA + Acetyl-CoA <=> CoA + 3-Oxododecanoyl-CoA (R04742, EC 2.3.1.16). Catalysed by acetyl-CoA acyltransferase: L0669_21645.
Step 13: Decanoyl-CoA => trans-Dec-2-enoyl-CoA. Decanoyl-CoA + FAD <=> trans-Dec-2-enoyl-CoA + FADH2 (R04754, EC 1.3.3.6). Catalysed by acyl-CoA oxidase: L0669_14370.
Step 14: trans-Dec-2-enoyl-CoA <=> (S)-Hydroxydecanoyl-CoA. Reaction R04744. No gene is listed for this step.
Step 15: (S)-Hydroxydecanoyl-CoA <=> 3-Oxodecanoyl-CoA. (S)-Hydroxydecanoyl-CoA + NAD+ <=> 3-Oxodecanoyl-CoA + NADH + H+ (R04743, EC 1.1.1.35). Catalysed by 3-hydroxyacyl-CoA dehydrogenase: L0669_21635.
Step 16: 3-Oxodecanoyl-CoA <=> Octanoyl-CoA + Acetyl-CoA. Octanoyl-CoA + Acetyl-CoA <=> CoA + 3-Oxodecanoyl-CoA (R03778, EC 2.3.1.16). Catalysed by acetyl-CoA acyltransferase: L0669_21645.
Step 17: Octanoyl-CoA => trans-Oct-2-enoyl-CoA. Octanoyl-CoA + FAD <=> trans-Oct-2-enoyl-CoA + FADH2 (R03777, EC 1.3.3.6). Catalysed by acyl-CoA oxidase: L0669_14370.
Step 18: trans-Oct-2-enoyl-CoA <=> (S)-3-Hydroxyoctanoyl-CoA. Reaction R04746. No gene is listed for this step.
Step 19: (S)-3-Hydroxyoctanoyl-CoA <=> 3-Oxooctanoyl-CoA. (S)-3-Hydroxyoctanoyl-CoA + NAD+ <=> 3-Oxooctanoyl-CoA + NADH + H+ (R04745, EC 1.1.1.35). Catalysed by 3-hydroxyacyl-CoA dehydrogenase: L0669_21635.
Step 20: 3-Oxooctanoyl-CoA <=> Hexanoyl-CoA + Acetyl-CoA. Hexanoyl-CoA + Acetyl-CoA <=> CoA + 3-Oxooctanoyl-CoA (R04747, EC 2.3.1.16). Catalysed by acetyl-CoA acyltransferase: L0669_21645.
Step 21: Hexanoyl-CoA => trans-Hex-2-enoyl-CoA. Hexanoyl-CoA + FAD <=> trans-Hex-2-enoyl-CoA + FADH2 (R04751, EC 1.3.3.6). Catalysed by acyl-CoA oxidase: L0669_14370.
Step 22: trans-Hex-2-enoyl-CoA <=> (S)-Hydroxyhexanoyl-CoA. Reaction R04749. No gene is listed for this step.
Step 23: (S)-Hydroxyhexanoyl-CoA <=> 3-Oxohexanoyl-CoA. (S)-Hydroxyhexanoyl-CoA + NAD+ <=> 3-Oxohexanoyl-CoA + NADH + H+ (R04748, EC 1.1.1.35). Catalysed by 3-hydroxyacyl-CoA dehydrogenase: L0669_21635.
Step 24: 3-Oxohexanoyl-CoA <=> Butanoyl-CoA + Acetyl-CoA. Acetyl-CoA + Butanoyl-CoA <=> CoA + 3-Oxohexanoyl-CoA (R01177, EC 2.3.1.16, 2.3.1.9). Catalysed by acetyl-CoA C-acetyltransferase: L0669_14830, L0669_20740; acetyl-CoA acyltransferase: L0669_21645.
Step 25: Butanoyl-CoA <=> Crotonoyl-CoA. Butanoyl-CoA + FAD <=> FADH2 + Crotonoyl-CoA (R01175, EC 1.3.3.6). Catalysed by acyl-CoA oxidase: L0669_14370.
Step 26: Crotonoyl-CoA <=> (S)-3-Hydroxybutanoyl-CoA. Reaction R03026. No gene is listed for this step.
Step 27: (S)-3-Hydroxybutanoyl-CoA <=> Acetoacetyl-CoA. (S)-3-Hydroxybutanoyl-CoA + NAD+ <=> Acetoacetyl-CoA + NADH + H+ (R01975, EC 1.1.1.35). Catalysed by 3-hydroxyacyl-CoA dehydrogenase: L0669_21635.
Step 28: Acetoacetyl-CoA <=> Acetyl-CoA. 2 Acetyl-CoA <=> CoA + Acetoacetyl-CoA (R00238, EC 2.3.1.16, 2.3.1.9). Catalysed by acetyl-CoA C-acetyltransferase: L0669_14830, L0669_20740; acetyl-CoA acyltransferase: L0669_21645.

## Further reactions
* (6Z,9Z,12Z,15Z,18Z,21Z)-Tetracosahexaenoyl-CoA => (2E,6Z,9Z,12Z,15Z,18Z,21Z)-Tetracosaheptaenoyl-CoA. (6Z,9Z,12Z,15Z,18Z,21Z)-Tetracosahexaenoyl-CoA + Oxygen <=> (2E,6Z,9Z,12Z,15Z,18Z,21Z)-Tetracosaheptaenoyl-CoA + Hydrogen peroxide (R07934, EC 1.3.3.6). Catalysed by acyl-CoA oxidase: L0669_14370.
* (6Z,9Z,12Z,15Z,18Z)-Tetracosapentaenoyl-CoA => (2E,6Z,9Z,12Z,15Z,18Z)-Tetracosahexaenoyl-CoA. (6Z,9Z,12Z,15Z,18Z)-Tetracosapentaenoyl-CoA + Oxygen <=> (2E,6Z,9Z,12Z,15Z,18Z)-Tetracosahexaenoyl-CoA + Hydrogen peroxide (R07950, EC 1.3.3.6). Catalysed by acyl-CoA oxidase: L0669_14370.
* Hexadecanoic acid => Palmitoyl-CoA. ATP + Hexadecanoic acid + CoA <=> AMP + Palmitoyl-CoA + Diphosphate (R01280, EC 6.2.1.3). Catalysed by long-chain-fatty-acid---CoA ligase: L0669_21520.
* Hexadecanoyl-[acp] => 3-Oxostearoyl-[acp]. Hexadecanoyl-[acp] + Malonyl-[acyl-carrier protein] <=> 3-Oxostearoyl-[acp] + Acyl-carrier protein + CO2 (R07762, EC 2.3.1.179, 2.3.1.41). Catalysed by 3-oxoacyl-[acyl-carrier-protein] synthase I: L0669_05540, L0669_05560, L0669_05630, L0669_17965; 3-oxoacyl-[acyl-carrier-protein] synthase II: fabF.
* 3-Oxostearoyl-[acp] => (3R)-3-Hydroxyoctadecanoyl-[acyl-carrier protein]. 3-Oxostearoyl-[acp] + NADPH + H+ <=> (3R)-3-Hydroxyoctadecanoyl-[acyl-carrier protein] + NADP+ (R07763, EC 1.1.1.100). Catalysed by 3-oxoacyl-[acyl-carrier protein] reductase: fabG, L0669_08130, L0669_08135.
* (3R)-3-Hydroxyoctadecanoyl-[acyl-carrier protein] => (2E)-Octadecenoyl-[acp]. (3R)-3-Hydroxyoctadecanoyl-[acyl-carrier protein] <=> (2E)-Octadecenoyl-[acp] + H2O (R07764, EC 2.3.1.-, 4.2.1.-). Catalysed by 3-hydroxyacyl-[acyl-carrier-protein] dehydratase: L0669_05505, L0669_17960.
* (2E)-Octadecenoyl-[acp] => Octadecanoyl-[acyl-carrier protein]. (2E)-Octadecenoyl-[acp] + NADH + H+ <=> Octadecanoyl-[acyl-carrier protein] + NAD+ (R07765, EC 1.3.1.9). Catalysed by enoyl-[acyl-carrier protein] reductase II: L0669_12255.
* Links Octadecanoyl-[acyl-carrier protein] and Oleoyl-[acyl-carrier protein]. Octadecanoyl-[acyl-carrier protein] + 2 Reduced ferredoxin + Oxygen + 2 H+ <=> Oleoyl-[acyl-carrier protein] + 2 Oxidized ferredoxin + 2 H2O (R03370, EC 1.14.19.2). Catalysed by acyl-[acyl-carrier protein] desaturase: L0669_04955.

## Modules complete in this genome
* beta-Oxidation, acyl-CoA synthesis (M00086)
* Fatty acid biosynthesis, initiation (M00082)
* Fatty acid biosynthesis, elongation (M00083)

## Related pathways
* Citrate cycle (TCA cycle)
